Pyruvate metabolism in Beutenbergia cavernae DSM 12333
Subsystem of KBase model GCF_000023105.1, a genome-scale metabolic model of Beutenbergia cavernae DSM 12333. It holds 8 reactions and 9 genes.
The model file names no subsystems; reactions are grouped by the subsystem or pathway that their identifiers have in BiGG, VMH, KEGG or MetaCyc, so a group may be only a fragment of its pathway.

- FAD + H+ + L-Malate ⇌ Oxaloacetate + FADH2 in the cytosol. (S)-Malate:(acceptor) oxidoreductase (EC 1.1.5.4), encoded by BCAV_RS04095.
- Phosphate + Oxaloacetate + H+ ⇌ H2O + CO2 + Phosphoenolpyruvate in the cytosol. phosphate:oxaloacetate carboxy-lyase (adding phosphate;phosphoenolpyruvate-forming) (EC 4.1.1.31), encoded by BCAV_RS13790.
- ATP + Phosphate + Pyruvate ⇌ PPi + AMP + Phosphoenolpyruvate + 2 H+ in the cytosol. ATP:pyruvate,phosphate phosphotransferase (EC 2.7.9.1), encoded by BCAV_RS13965.
- H2O + NAD + L-Lactaldehyde ⇌ NADH + 2 H+ + L-Lactate in the cytosol. (S)-lactaldehyde:NAD+ oxidoreductase (EC 1.2.1.-, 1.2.1.21, 1.2.1.22), encoded by BCAV_RS18270.
- 2 Cytochrome c3+ + L-Lactate ⇌ Pyruvate + 2 H+ + 2 Cytochrome c2+ in the cytosol. (S)-Lactate:ferricytochrome-c 2-oxidoreductase (EC 1.1.2.3), encoded by BCAV_RS16585 and BCAV_RS12255.
- H2O + ATP + Pyruvate → Phosphate + AMP + Phosphoenolpyruvate + 3 H+ in the cytosol. ATP:pyruvate,water phosphotransferase (EC 2.7.9.2), encoded by BCAV_RS00390.
- H2O + Acetylphosphate → Phosphate + Acetate + H+ in the cytosol. Acetyl phosphate phosphohydrolase (EC 3.6.1.7), encoded by BCAV_RS02500.
- NADP + L-Malate → NADPH + CO2 + Pyruvate in the cytosol. (S)-Malate:NADP+ oxidoreductase(oxaloacetate-decarboxylating) (EC 1.1.1.40), encoded by BCAV_RS17780.

Genes: BCAV_RS04095, BCAV_RS00390, BCAV_RS13790, BCAV_RS16585, BCAV_RS12255, BCAV_RS18270, BCAV_RS13965, BCAV_RS02500, BCAV_RS17780